bin24.mdl (vicru93/Community-scale-metabolic-modelling-in-AD), a genome-scale metabolic model of an organism or community that the file does not name: subsystems with one or two reactions
The model file names no subsystems; reactions are grouped by the subsystem or pathway that their identifiers have in BiGG, VMH, KEGG or MetaCyc, so a group may be only a fragment of its pathway.

Amino Acid Metabolism
1. aminopeptidase (rxn12637_c0), EC 3.4.13.18
   H2O + gly-asp-L <=> Glycine + L-Aspartate  (cytosol)
   Genes: (Veillonellaceae_bacterium.CDS.557_mRNA and Veillonellaceae_bacterium.CDS.557) or (Veillonellaceae_bacterium.CDS.150 and Veillonellaceae_bacterium.CDS.150_mRNA)
2. methionyl aminopeptidase (rxn12634_c0)
   H2O + gly-glu-L <=> L-Glutamate + Glycine  (cytosol)
   Genes: (Veillonellaceae_bacterium.CDS.557_mRNA and Veillonellaceae_bacterium.CDS.557) or (Veillonellaceae_bacterium.CDS.150 and Veillonellaceae_bacterium.CDS.150_mRNA)

Transport, Mitochondrial
1. glycine transport in/out via proton symport (rxn05582_c0), EC 2.A.3.1.-
   Glycine [extracellular space] + H+ [extracellular space] <=> Glycine [cytosol] + H+ [cytosol]
   Genes: Veillonellaceae_bacterium.CDS.1331_mRNA and Veillonellaceae_bacterium.CDS.1331

glycerol-3-phosphate to cytochrome bo oxidase electron transfer
1. sn-glycerol 3-phosphate:ubiquinone-8 oxidoreductase (rxn08556_c0), EC 1.1.99.5, 1.1.5.3
   Glycerol-3-phosphate + Ubiquinone-8 => Glycerone-phosphate + Ubiquinol-8  (cytosol)
   Genes: Veillonellaceae_bacterium.CDS.2263_mRNA and Veillonellaceae_bacterium.CDS.2264_mRNA and Veillonellaceae_bacterium.CDS.2263 and Veillonellaceae_bacterium.CDS.2262 and Veillonellaceae_bacterium.CDS.2262_mRNA and Veillonellaceae_bacterium.CDS.2264
2. anaerobic glycerol-3-phosphate dehydrogenase (rxn08558_c0), EC 1.1.99.5, 1.1.5.3
   Glycerol-3-phosphate + 2-Demethylmenaquinone 8 => Glycerone-phosphate + 2-Demethylmenaquinol 8  (cytosol)
   Genes: Veillonellaceae_bacterium.CDS.2263_mRNA and Veillonellaceae_bacterium.CDS.2262 and Veillonellaceae_bacterium.CDS.2263 and Veillonellaceae_bacterium.CDS.2262_mRNA

Taurine and hypotaurine metabolism
1. ATP:acetate phosphotransferase (rxn00225_c0), EC 2.7.2.1, 2.7.2.15
   ATP + Acetate <=> ADP + Acetylphosphate  (cytosol)
   Genes: Veillonellaceae_bacterium.CDS.623_mRNA and Veillonellaceae_bacterium.CDS.1699_mRNA and Veillonellaceae_bacterium.CDS.623 and Veillonellaceae_bacterium.CDS.1699
2. acetyl-CoA:phosphate acetyltransferase (rxn00173_c0), EC 2.3.1.8
   Phosphate + Acetyl-CoA <=> CoA + Acetylphosphate  (cytosol)
   Genes: Veillonellaceae_bacterium.CDS.2077 and Veillonellaceae_bacterium.CDS.544 and Veillonellaceae_bacterium.CDS.544_mRNA and Veillonellaceae_bacterium.CDS.2077_mRNA

Phenylalanine metabolism
1. acetaldehyde:NAD+ oxidoreductase (CoA-acetylating) (rxn00171_c0), EC 1.2.1.10
   NAD + CoA + Acetaldehyde <=> NADH + Acetyl-CoA + H+  (cytosol)
   Genes: Veillonellaceae_bacterium.CDS.209 or Veillonellaceae_bacterium.CDS.209
2. L-Phenylalanine:2-oxoglutarate aminotransferase (rxn00493_c0), EC 2.6.1.5, 2.6.1.9, 2.6.1.58, 2.6.1.1, 2.6.1.57
   2-Oxoglutarate + L-Phenylalanine <=> L-Glutamate + Phenylpyruvate  (cytosol)
   Genes: Veillonellaceae_bacterium.CDS.2327 or Veillonellaceae_bacterium.CDS.2327

Selenoamino acid metabolism
1. ATP:L-selenomethione S-adenosyltransferase (rxn03264_c0), EC 2.5.1.6
   H2O + ATP + Selenomethionine => Phosphate + PPi + H+ + Se-Adenosylselenomethionine  (cytosol)
   Genes: Veillonellaceae_bacterium.CDS.1594_mRNA and Veillonellaceae_bacterium.CDS.1594 and Veillonellaceae_bacterium.CDS.928_mRNA and Veillonellaceae_bacterium.CDS.928

Cyanoamino acid metabolism
1. (5-Glutamyl)-peptide:amino-acid 5-glutamyltransferase (rxn02791_c0), EC 2.3.2.2
   L-Glutamate + L-3-Cyanoalanine <=> H2O + gamma-Glutamyl-beta-cyanoalanine  (cytosol)
   Genes: Veillonellaceae_bacterium.CDS.1599

L-lysine biosynthesis I
1. L-Aspartate-4-semialdehyde hydro-lyase (adding pyruvate and cyclizing) (rxn01644_c0), EC 4.2.1.52
   Pyruvate + L-Aspartate4-semialdehyde => 2 H2O + H+ + Dihydrodipicolinate  (cytosol)
   Genes: Veillonellaceae_bacterium.CDS.772 and Veillonellaceae_bacterium.CDS.772_mRNA

glycerol degradation I
1. glycerol transport in/out via diffusion reversible (rxn05581_c0)
   Glycerol [cytosol] <=> Glycerol [extracellular space]
   Genes: Veillonellaceae_bacterium.CDS.1469 and Veillonellaceae_bacterium.CDS.1469_mRNA

Teichoic acid biosynthesis
1. trans-hexaprenyltranstransferase (rxn03891_c0), EC 2.5.1.30, 2.5.1.-
   Isopentenyldiphosphate + all-trans-Hexaprenyl diphosphate => PPi + H+ + all-trans-Heptaprenyl diphosphate  (cytosol)
   Genes: Veillonellaceae_bacterium.CDS.2184_mRNA and Veillonellaceae_bacterium.CDS.1373 and Veillonellaceae_bacterium.CDS.2184 and Veillonellaceae_bacterium.CDS.1373_mRNA

Carbon fixation in photosynthetic organisms
1. Sedoheptulose 1,7-bisphosphate D-glyceraldehyde-3-phosphate-lyase (rxn01334_c0), EC 4.1.2.13, 4.1.2.-
   Sedoheptulose 1,7-bisphosphate <=> Glycerone-phosphate + D-Erythrose4-phosphate  (cytosol)
   Genes: (Veillonellaceae_bacterium.CDS.2318_mRNA and Veillonellaceae_bacterium.CDS.2318) or (Veillonellaceae_bacterium.CDS.393 and Veillonellaceae_bacterium.CDS.393_mRNA)

Peptidoglycan Metabolism
1. Undecaprenyl-diphospho-N-acetylmuramoyl-(N-acetylglucosamine)- (rxn03406_c0), EC 6.3.1.2
   ATP + NH3 + Undecaprenyl-diphospho-N-acetylmuramoyl-(N-acetylglucosamine)-L-alanyl-D-glutamyl-L-lysyl-D-alanyl-D-alanine => ADP + Phosphate + H+ + Undecaprenyl-diphospho-N-acetylmuramoyl-(N-acetylglucosamine)-L-alanyl-D-glutaminyl-L-lysyl-D-alanyl-D-alanine  (cytosol)
   Genes: Veillonellaceae_bacterium.CDS.628_mRNA and Veillonellaceae_bacterium.CDS.628

Lipoic acid metabolism
1. ATP:lipoate adenylyltransferase (rxn07584_c0), EC 2.7.7.63
   ATP + Lipoate => PPi + Lipoyl-AMP  (cytosol)
   Genes: Veillonellaceae_bacterium.CDS.1701_mRNA and Veillonellaceae_bacterium.CDS.1701
2. ATP:lipoate adenylyltransferase (rxn15699_c0), EC 2.7.7.63
   ATP + (R)-Lipoic acid => PPi + Lipoyl-AMP  (cytosol)
   Genes: Veillonellaceae_bacterium.CDS.1701_mRNA and Veillonellaceae_bacterium.CDS.1701

Murein Biosynthesis
1. murein D,D-carboxypeptidase (murein5p4p) (periplasm) (rxn08893_c0), EC 3.4.16.4
   H2O + two linked disacharide pentapeptide and tetrapeptide murein units (uncrosslinked, middle of chain) <=> D-Alanine + two linked disacharide tetrapeptide murein units (uncrosslinked, middle of chain)  (cytosol)
   Genes: Veillonellaceae_bacterium.CDS.253_mRNA and Veillonellaceae_bacterium.CDS.253
2. murein D,D-carboxypeptidase (murein5px4p) (periplasm) (rxn08890_c0), EC 3.4.16.4
   H2O + two disacharide linked murein units, pentapeptide crosslinked tetrapeptide (A2pm->D-ala) (middle of chain) <=> D-Alanine + two disacharide linked murein units, tetrapeptide corsslinked tetrapeptide (A2pm->D-ala) (middle of chain)  (cytosol)
   Genes: Veillonellaceae_bacterium.CDS.253_mRNA and Veillonellaceae_bacterium.CDS.253

Citric Acid Cycle
1. fumarate reductase (rxn08527_c0), EC 1.3.99.1
   Fumarate + Menaquinol 8 <=> Succinate + Menaquinone 8  (cytosol)
   Genes: Veillonellaceae_bacterium.CDS.1797 and Veillonellaceae_bacterium.CDS.1798 and Veillonellaceae_bacterium.CDS.1797_mRNA and Veillonellaceae_bacterium.CDS.1798_mRNA
2. fumarate reductase (rxn08528_c0), EC 1.3.99.1
   Fumarate + 2-Demethylmenaquinol 8 <=> Succinate + 2-Demethylmenaquinone 8  (cytosol)
   Genes: Veillonellaceae_bacterium.CDS.1797 and Veillonellaceae_bacterium.CDS.1798 and Veillonellaceae_bacterium.CDS.1797_mRNA and Veillonellaceae_bacterium.CDS.1798_mRNA

Respiration
1. polyphosphate kinase (rxn09176_c0), EC 2.7.4.1
   ATP + Phosphate <=> ADP + PPi  (cytosol)
   Genes: Veillonellaceae_bacterium.CDS.93 and Veillonellaceae_bacterium.CDS.93_mRNA
2. polyphosphate kinase (rxn00104_c0), EC 2.7.4.1
   ATP + PPi + H+ <=> ADP + Triphosphate  (cytosol)
   Genes: Veillonellaceae_bacterium.CDS.93 and Veillonellaceae_bacterium.CDS.93_mRNA

Oxidoreduction of electron transfer metabolites
1. NADH dehydrogenase (ubiquinone-8 & 3.5 protons) (rxn10122_c0), EC 1.6.5.3
   NADH [cytosol] + 4.5 H+ [cytosol] + Ubiquinone-8 [cytosol] => NAD [cytosol] + 3.5 H+ [extracellular space] + Ubiquinol-8 [cytosol]
   Genes: Veillonellaceae_bacterium.CDS.1383_mRNA and Veillonellaceae_bacterium.CDS.1381_mRNA and Veillonellaceae_bacterium.CDS.322 and Veillonellaceae_bacterium.CDS.1382 and Veillonellaceae_bacterium.CDS.1383 and Veillonellaceae_bacterium.CDS.323 and Veillonellaceae_bacterium.CDS.1380 and Veillonellaceae_bacterium.CDS.1380_mRNA and Veillonellaceae_bacterium.CDS.1381 and Veillonellaceae_bacterium.CDS.322_mRNA and Veillonellaceae_bacterium.CDS.1382_mRNA and Veillonellaceae_bacterium.CDS.323_mRNA

rubber biosynthesis
1. Farnesyl diphosphate:Isopentenyl diphosphate farnesyl cistransferase (rxn03843_c0), EC 2.5.1.-
   Isopentenyldiphosphate + Farnesyldiphosphate => PPi + H+ + trans,trans,cis-Geranylgeranyl diphosphate  (cytosol)
   Genes: Veillonellaceae_bacterium.CDS.508_mRNA and Veillonellaceae_bacterium.CDS.508

Starch and sucrose metabolism
1. alpha,alpha-Trehalose-6-phosphate phosphoglucohydrolase (rxn00606_c0), EC 3.2.1.122, 3.2.1.93
   H2O + Trehalose 6-phosphate <=> D-Glucose + D-glucose-6-phosphate  (cytosol)
   Genes: Veillonellaceae_bacterium.CDS.1534 and Veillonellaceae_bacterium.CDS.1534_mRNA

Lipids
1. acyl-CoA dehydrogenase (hexadecanoyl-CoA) (rxn05732_c0)
   NADH + H+ + (2E)-Hexadecenoyl-CoA => NAD + Palmitoyl-CoA  (cytosol)
   Genes: Veillonellaceae_bacterium.CDS.877_mRNA and Veillonellaceae_bacterium.CDS.877

Butanoate metabolism
1. rxn02527 (rxn02527_c0), EC 1.1.1.-
   NADH + H+ + Butanal => NAD + n-Butanol  (cytosol)
   Genes: Veillonellaceae_bacterium.CDS.1810 and Veillonellaceae_bacterium.CDS.1810_mRNA and Veillonellaceae_bacterium.CDS.1014_mRNA and Veillonellaceae_bacterium.CDS.1014
2. Acetoacetate:CoA ligase (AMP-forming) (rxn00988_c0), EC 6.2.1.16
   ATP + CoA + Acetoacetate => PPi + AMP + H+ + Acetoacetyl-CoA  (cytosol)
   Genes: Veillonellaceae_bacterium.CDS.1592 and Veillonellaceae_bacterium.CDS.1857 and Veillonellaceae_bacterium.CDS.1592_mRNA and Veillonellaceae_bacterium.CDS.1857_mRNA

Cysteine Metabolism
1. Adenosine 3',5'-bisphosphate 3'-phosphohydrolase (rxn00137_c0), EC 3.1.3.7
   H2O + Adenosine 3-5-bisphosphate => Phosphate + AMP  (cytosol)
   Genes: Veillonellaceae_bacterium.CDS.1028 and Veillonellaceae_bacterium.CDS.459_mRNA and Veillonellaceae_bacterium.CDS.1028_mRNA and Veillonellaceae_bacterium.CDS.459

formaldehyde oxidation II (glutathione-dependent)
1. S-(hydroxymethyl)glutathione:NADP+ oxidoreductase (rxn04938_c0), EC 1.1.1.284
   NADP + S-(Hydroxymethyl)glutathione <=> NADPH + H+ + S-Formylglutathione  (cytosol)
   Genes: Veillonellaceae_bacterium.CDS.1009 and Veillonellaceae_bacterium.CDS.1009_mRNA

heterolactic fermentation
1. rxn11040 (rxn11040_c0), EC 1.1.1.343, 1.1.1.44
   NAD + 6-Phospho-D-gluconate => NADH + CO2 + D-Ribulose5-phosphate  (cytosol)
   Genes: Veillonellaceae_bacterium.CDS.1032_mRNA and Veillonellaceae_bacterium.CDS.1032

Carbohydrates and related molecules
1. 6-phospho-beta-glucosidase (rxn09992_c0)
   H2O + Salicin-6P => D-glucose-6-phosphate + Saligenin  (cytosol)
   Genes: Veillonellaceae_bacterium.CDS.489_mRNA and Veillonellaceae_bacterium.CDS.489

aerobic respiration I (cytochrome c)
1. dihydronicotinamide adenine dinucleotide-coenzyme Q reductase (rxn08975_c0), EC 1.6.5.3, 1.6.5.2, 1.6.5.9
   NADH + H+ + Ubiquinone-8 => NAD + Ubiquinol-8  (cytosol)
   Genes: Veillonellaceae_bacterium.CDS.1155 and Veillonellaceae_bacterium.CDS.1757 and Veillonellaceae_bacterium.CDS.1155_mRNA and Veillonellaceae_bacterium.CDS.1757_mRNA and Veillonellaceae_bacterium.CDS.1233_mRNA and Veillonellaceae_bacterium.CDS.1233 and Veillonellaceae_bacterium.CDS.1231 and Veillonellaceae_bacterium.CDS.1232
2. fumarate reductase complex (i.e. FRD, involved in anaerobic respiration, repressed in aerobic respiration) (rxn09272_c0), EC 1.3.5.1, 1.3.99.1
   Succinate + Ubiquinone-8 => Fumarate + Ubiquinol-8  (cytosol)
   Genes: Veillonellaceae_bacterium.CDS.1797 and Veillonellaceae_bacterium.CDS.1798 and Veillonellaceae_bacterium.CDS.1797_mRNA and Veillonellaceae_bacterium.CDS.1798_mRNA

C5-Branched dibasic acid metabolism
1. L-threo-3-Methylaspartate carboxy-aminomethylmutase (rxn00195_c0), EC 5.4.99.1
   L-threo-3-Methylaspartate <=> L-Glutamate  (cytosol)
   Genes: Veillonellaceae_bacterium.CDS.1637 and Veillonellaceae_bacterium.CDS.1637_mRNA

acetoin degradation
1. acetyl-CoA:acetoin O-acetyltransferase (rxn09953_c0), EC 2.3.1.190
   NAD + CoA + ACTN <=> NADH + Acetyl-CoA + H+ + Acetaldehyde  (cytosol)
   Genes: Veillonellaceae_bacterium.CDS.437_mRNA and Veillonellaceae_bacterium.CDS.437

ophiobolin F biosynthesis
1. geranylgeranyl-diphosphate:isopentenyl-diphosphate transtransferase (rxn05287_c0), EC 2.5.1.81
   Isopentenyldiphosphate + Geranylgeranyl diphosphate => PPi + H+ + pendp  (cytosol)
   Genes: (Veillonellaceae_bacterium.CDS.1373 and Veillonellaceae_bacterium.CDS.1373_mRNA) or (Veillonellaceae_bacterium.CDS.2184_mRNA and Veillonellaceae_bacterium.CDS.2184)

Sulfur metabolism
1. adenosine 3',5'-bisphosphate,sulfite:oxidized-thioredoxin oxidoreductase (3'-phosphoadenosine-5'-phosphosulfate -forming) (rxn05239_c0), EC 1.8.4.8
   3-phosphoadenylylsulfate + trdrd => Adenosine 3-5-bisphosphate + H+ + Sulfite + trdox  (cytosol)
   Genes: Veillonellaceae_bacterium.CDS.192
2. Sulfite:ferricytochrome-c oxidoreductase (rxn00378_c0), EC 1.8.2.1
   H2O + Sulfite + 2 Cytochrome c3+ => Sulfate + 3 H+ + 2 Cytochrome c2+  (cytosol)

phenylmercury acetate degradation
1. Hg:NADP+ oxidoreductase (rxn02021_c0), EC 1.16.1.1
   NADP + Hg <=> NADPH + H+ + Hg2+  (cytosol)
   Genes: Veillonellaceae_bacterium.CDS.533

Glycerolipid metabolism
1. ATP:glycerol 3-phosphotransferase (rxn00615_c0), EC 2.7.1.30
   ATP + Glycerol => ADP + H+ + Glycerol-3-phosphate  (cytosol)
   Genes: Veillonellaceae_bacterium.CDS.1470_mRNA and Veillonellaceae_bacterium.CDS.1470
2. Glycerol:NAD+ oxidoreductase (rxn00763_c0), EC 1.1.1.-, 1.1.1.1, 1.1.1.72, 1.1.1.21
   NAD + Glycerol <=> NADH + H+ + D-Glyceraldehyde  (cytosol)
   Genes: Veillonellaceae_bacterium.CDS.209

pyruvate fermentation to hexanol (engineered)
1. trans-2-hexenoyl-CoA  reductase (NAD+) (rxn10010_c0), EC 1.3.1.44
   NADH + H+ + (2E)-Hexenoyl-CoA => NAD + Hexanoyl-CoA  (cytosol)
   Genes: Veillonellaceae_bacterium.CDS.877_mRNA and Veillonellaceae_bacterium.CDS.877

Transport, Nuclear
1. GLUt2 (rxn05297_c0)
   L-Glutamate [extracellular space] + H+ [extracellular space] <=> L-Glutamate [cytosol] + H+ [cytosol]
   Genes: Veillonellaceae_bacterium.CDS.311 and Veillonellaceae_bacterium.CDS.761
2. CoA transporter (rxn10832_c0)
   CoA [extracellular space] => CoA [cytosol]

long-chain fatty acid activation
1. acyl-coenzyme A ligase (rxn09449_c0), EC 6.2.1.3
   ATP + CoA + ocdca => PPi + AMP + H+ + strcoa  (cytosol)
   Genes: Veillonellaceae_bacterium.CDS.1592 and Veillonellaceae_bacterium.CDS.1857 and Veillonellaceae_bacterium.CDS.1592_mRNA and Veillonellaceae_bacterium.CDS.1857_mRNA
2. acyl-coenzyme A ligase (rxn05736_c0), EC 6.2.1.3
   ATP + CoA + Myristic acid => PPi + AMP + H+ + Myristoyl-CoA  (cytosol)
   Genes: Veillonellaceae_bacterium.CDS.1592 and Veillonellaceae_bacterium.CDS.1857 and Veillonellaceae_bacterium.CDS.1592_mRNA and Veillonellaceae_bacterium.CDS.1857_mRNA

Thiamine metabolism
1. ATP:thiamine phosphotransferase (rxn01538_c0), EC 2.7.1.89
   ATP + Thiamin => ADP + H+ + Thiamine phosphate  (cytosol)
2. ATP:thiamin-phosphate phosphotransferase (rxn00438_c0), EC 2.7.4.16
   ATP + H+ + Thiamine phosphate => ADP + TPP  (cytosol)
   Genes: Veillonellaceae_bacterium.CDS.267_mRNA and Veillonellaceae_bacterium.CDS.267

Carbon fixation pathways in prokaryotes
1. Succinate:(acceptor) oxidoreductase (rxn00288_c0), EC 1.3.99.1
   FAD + Succinate + H+ => Fumarate + FADH2  (cytosol)
   Genes: Veillonellaceae_bacterium.CDS.1797 and Veillonellaceae_bacterium.CDS.1798 and Veillonellaceae_bacterium.CDS.1797_mRNA and Veillonellaceae_bacterium.CDS.1798_mRNA

Transport, periplasmatic
1. Uracil permease (rxn05197_c0), EC 2.A.40.-.-
   H+ [extracellular space] + Uracil [extracellular space] <=> H+ [cytosol] + Uracil [cytosol]
   Genes: (Veillonellaceae_bacterium.CDS.1330 and Veillonellaceae_bacterium.CDS.2332) or (Veillonellaceae_bacterium.CDS.1330 and Veillonellaceae_bacterium.CDS.2332)
2. cellobiose transport via PEP:Pyr PTS (rxn05518_c0)
   Phosphoenolpyruvate [cytosol] + CELB [extracellular space] <=> Pyruvate [cytosol] + cellobiose 6-phoshate [cytosol]
   Genes: Veillonellaceae_bacterium.CDS.771_mRNA and Veillonellaceae_bacterium.CDS.771

sedoheptulose bisphosphate bypass
1. ATP:Sedoheptulose 7-phosphate 1-phosphotransferase (rxn01343_c0), EC 2.7.1.11
   ATP + Sedoheptulose7-phosphate => ADP + H+ + Sedoheptulose 1,7-bisphosphate  (cytosol)
   Genes: Veillonellaceae_bacterium.CDS.427 and Veillonellaceae_bacterium.CDS.427_mRNA and Veillonellaceae_bacterium.CDS.428 and Veillonellaceae_bacterium.CDS.428_mRNA

pentose phosphate pathway (oxidative branch) I
1. D-glucose-6-phosphate:NADP+ 1-oxidoreductase (rxn00604_c0), EC 1.1.1.363, 1.1.1.49
   NADP + D-glucose-6-phosphate => NADPH + H+ + 6-phospho-D-glucono-1-5-lactone  (cytosol)
   Genes: Veillonellaceae_bacterium.CDS.1617 and Veillonellaceae_bacterium.CDS.1617_mRNA

Fatty acid activation
1. fatty-acid--CoA ligase (octadecenoate) (rxn09448_c0)
   ATP + CoA + octadecenoate => PPi + AMP + Octadecenoyl-CoA  (cytosol)
   Genes: Veillonellaceae_bacterium.CDS.1592 and Veillonellaceae_bacterium.CDS.1857 and Veillonellaceae_bacterium.CDS.1592_mRNA and Veillonellaceae_bacterium.CDS.1857_mRNA

Nucleotide Salvage Pathway
1. Nucleoside triphosphate pyrophosphorylase (dttp) (rxn09014_c0), EC 3.6.1.-
   H2O + TTP => PPi + 2 H+ + dTMP  (cytosol)
   Genes: Veillonellaceae_bacterium.CDS.13
2. ATP aminohydrolase (rxn00064_c0), EC 3.5.4.18
   H2O + ATP + H+ => NH3 + ITP  (cytosol)

biotin biosynthesis I
1. 3-oxo-glutaryl-[acp] methyl ester synthase (rxn47768_c0)
   Malonyl-acyl-carrierprotein- + Malonyl-acp-methyl-ester <=> CO2 + ACP + 3-Ketoglutaryl-ACP-methyl-ester  (cytosol)
   Genes: Veillonellaceae_bacterium.CDS.1564 and Veillonellaceae_bacterium.CDS.1564_mRNA

pyruvate fermentation to acetate and lactate I
1. pyruvate:NAD+ 2-oxidoreductase (CoA-acetylating) (rxn00154_c0), EC 1.8.1.4, 1.2.4.1, 1.2.1.-, 2.3.1.12
   NAD + CoA + Pyruvate <=> NADH + CO2 + Acetyl-CoA  (cytosol)
   Genes: Veillonellaceae_bacterium.CDS.1174_mRNA and Veillonellaceae_bacterium.CDS.2178 and Veillonellaceae_bacterium.CDS.874_mRNA and Veillonellaceae_bacterium.CDS.2177_mRNA and Veillonellaceae_bacterium.CDS.873 and Veillonellaceae_bacterium.CDS.2177 and Veillonellaceae_bacterium.CDS.875_mRNA and Veillonellaceae_bacterium.CDS.875 and Veillonellaceae_bacterium.CDS.876 and Veillonellaceae_bacterium.CDS.2178_mRNA and Veillonellaceae_bacterium.CDS.876_mRNA and Veillonellaceae_bacterium.CDS.873_mRNA and Veillonellaceae_bacterium.CDS.1174 and Veillonellaceae_bacterium.CDS.874

superpathway of branched chain amino acid biosynthesis
1. (R)-2,3-Dihydroxy-3-methylbutanoate:NADP+ oxidoreductase (isomerizing) (rxn15466_c0), EC 1.1.1.86
   NADP + (2R)-2,3-dihydroxy-3-methylbutanoate <=> NADPH + H+ + (2S)-2-hydroxy-2-methyl-3-oxobutanoate  (cytosol)
   Genes: Veillonellaceae_bacterium.CDS.1136_mRNA and Veillonellaceae_bacterium.CDS.1136

bis(guanylyl molybdenum cofactor) biosynthesis
1. [c0] (rxn41683_c0)
   H+ + Molybdopterin + Mo-molybdopterin <=> H2O + bis(molybdenum cofactor)  (cytosol)
   Genes: Veillonellaceae_bacterium.CDS.436_mRNA and Veillonellaceae_bacterium.CDS.436
2. [c0] (rxn44539_c0), EC 2.7.7.77
   2 GTP + bis(molybdenum cofactor) <=> 2 PPi + bis(guanylyl molybdopterin) cofactor  (cytosol)
   Genes: Veillonellaceae_bacterium.CDS.436_mRNA and Veillonellaceae_bacterium.CDS.436

prenylated FMNH2 biosynthesis
1. [c0] (rxn46694_c0), EC 2.5.1.129
   FMNH2 + DMAP <=> Phosphate + 3,3,4,5-tetramethyl-7-[(2S,3S,4R)-2,3,4-trihydroxy-5-(phosphonatooxy)pentyl]-2,3-dihydro-1H,7H-naphtho[1,8-fg]pteridine-9,11(8H,10H)-dione  (cytosol)
   Genes: Veillonellaceae_bacterium.CDS.478 and Veillonellaceae_bacterium.CDS.478_mRNA

molybdenum cofactor biosynthesis
1. ATP:molybdopterin adenylyltransferase (rxn16574_c0), EC 2.7.7.75
   ATP + Molybdopterin <=> PPi + 5'-O-{[({[(5aR,8R,9aR)-2-amino-4-oxo-6-sulfanyl-7-sulfido-3,5,5a,8,9a,10-hexahydro-4H-pyrano[3,2-g]pteridin-8-yl]methoxy}phosphinato)oxy]phosphinato}adenosine  (cytosol)
   Genes: Veillonellaceae_bacterium.CDS.1606 and Veillonellaceae_bacterium.CDS.1606_mRNA

guanylyl molybdenum cofactor biosynthesis
1. MobA (rxn26021_c0), EC 2.7.7.77
   GTP + Mo-molybdopterin <=> PPi + MGD  (cytosol)
   Genes: Veillonellaceae_bacterium.CDS.436_mRNA and Veillonellaceae_bacterium.CDS.436

methylerythritol phosphate pathway I
1. [c0] (rxn43581_c0), EC 1.17.7.3
   H2O + 1-Hydroxy-2-methyl-2-butenyl 4-diphosphate + Oxidized-flavodoxins <=> 2 H+ + 2-C-methyl-D-erythritol2-4-cyclodiphosphate + Reduced-flavodoxins  (cytosol)
   Genes: Veillonellaceae_bacterium.CDS.1004_mRNA and Veillonellaceae_bacterium.CDS.1004

cyanophycin metabolism
1. [c0] (rxn42177_c0), EC 3.4.15.6
   H2O + [L-4-(L-arginin-2-N-yl)aspartic acid]n <=> (2S)-2-{[(3S)-3-azaniumyl-3-carboxylatopropanoyl]amino}-5-{[azaniumyl(imino)methyl]amino}pentanoate  (cytosol)
   Genes: Veillonellaceae_bacterium.CDS.1063 and Veillonellaceae_bacterium.CDS.1063_mRNA

thioredoxin pathway
1. NADPH-thioredoxin reductase (rxn27318_c0), EC 1.8.1.9
   NADP + Red-Thioredoxin <=> NADPH + H+ + Ox-Thioredoxin  (cytosol)
   Genes: Veillonellaceae_bacterium.CDS.944_mRNA and Veillonellaceae_bacterium.CDS.944

thiazole component of thiamine diphosphate biosynthesis I
1. cysteine:[ThiI sulfur-carrier protein]-L-cysteine sulfurtransferase desulfurase (rxn45692_c0)
   L-Cysteine + Sulfur-Carrier-Proteins-ThiI => L-Alanine + C15812  (cytosol)
   Genes: Veillonellaceae_bacterium.CDS.1207 and Veillonellaceae_bacterium.CDS.1718_mRNA and Veillonellaceae_bacterium.CDS.1718 and Veillonellaceae_bacterium.CDS.1813_mRNA and Veillonellaceae_bacterium.CDS.1813

Transport, Endoplasmic Reticular
1. H2Ot5 (rxn05319_c0)
   H2O [extracellular space] <=> H2O [cytosol]

Lysine degradation
1. 6-Amino-2-oxohexanoate cyclation (rxn02916_c0)
   2-Oxo-6-aminocaproate => H2O + H+ + delta1-Piperideine-2-carboxylate  (cytosol)

Tryptophan metabolism
1. rxn02989 (rxn02989_c0)
   2-Amino-3-carboxymuconate semialdehyde => H2O + Quinolinate  (cytosol)

aminopropanol phosphate biosynthesis II
1. L-2-amino-3-oxobutanoate decarboxylation (spontaneous) (rxn02666_c0)
   H+ + L-2-Amino-acetoacetate => CO2 + Aminoacetone  (cytosol)

L-lysine degradation VII
1. RXN-8243 (rxn24718_c0)
   H2O2 + 2-Oxo-6-aminocaproate => H2O + CO2 + 5-Aminopentanoate  (cytosol)

Fatty acid elongation
1. fatty-acyl-CoA synthase (n-C18:0CoA) (rxn09427_c0)
   2 NADPH + 3 H+ + Malonyl-CoA + Palmitoyl-CoA => H2O + 2 NADP + CoA + CO2 + strcoa  (cytosol)

poly(ribitol phosphate) wall teichoic acid biosynthesis I (B. subtilis)
1. UDP-N-acetyl-D-mannosamine:N-acetyl-beta-D-glucosaminyldiphosphoundecaprenol beta-1,4-N-acetylmannosaminyltransferase (rxn03852_c0), EC 2.4.1.187
   UDP-N-acetyl-D-mannosamine + Undecaprenyl diphospho N-acetyl-glucosamine => N-Acetyl-beta-D-mannosaminyl-1,4-N-acetyl-D- glucosaminyldiphosphoundecaprenol + UDP  (cytosol)

superpathway of phospholipid biosynthesis I (bacteria)
1. acyl-CoA:sn-glycerol-3-phosphate 1-O-acyltransferase (rxn10204_c0), EC 2.3.1.15
   Glycerol-3-phosphate + strcoa => CoA + 1-octadecanoyl-sn-glycerol 3-phosphate  (cytosol)

Fatty acid oxidation
1. hexadecenoyl-coa cis-trans isomerization (rxn08706_c0), EC 5.3.3.8
   Hexadecenoyl-CoA => H+ + (2E)-Hexadecenoyl-CoA  (cytosol)

Synthesis and degradation of ketone bodies
1. acetyl-CoA:acetoacetyl-CoA C-acetyltransferase (thioester-hydrolysing, carboxymethyl-forming) (rxn01454_c0), EC 4.1.3.5, 2.3.3.10
   H2O + Acetyl-CoA + Acetoacetyl-CoA => HMG-CoA + CoA + H+  (cytosol)

1,3-propanediol biosynthesis (engineered)
1. D-glucose transport in via proton symport (rxn05573_c0)
   D-Glucose [extracellular space] + H+ [extracellular space] => D-Glucose [cytosol] + H+ [cytosol]

Fatty Acid Metabolism
1. Fatty acid oxidation (n-C16:1) (rxn10663_c0)
   7 NADH + PPi + AMP + 8 Acetyl-CoA + 2 H+ + 6 FADH2 => 7 H2O + ATP + 7 NAD + 8 CoA + 6 FAD + hexadecenoate  (cytosol)

enterobacterial common antigen biosynthesis
1. UDP-N-acetyl-D-glucosamine:undecaprenyl-phosphate N-acetyl-D-glucosamine phosphotransferase (rxn08040_c0), EC 2.7.8.33
   UDP-N-acetylglucosamine + Undecaprenylphosphate => UMP + Undecaprenyl diphospho N-acetyl-glucosamine  (cytosol)

trehalose biosynthesis I
1. UDPglucose:D-glucose-6-phosphate 1-alpha-D-glucosyltransferase (rxn00605_c0), EC 2.4.1.15
   UDP + Trehalose 6-phosphate => UDP-glucose + D-glucose-6-phosphate  (cytosol)